Fatty acid synthesis in an organism or community that the file does not name
Subsystem of 895 (emmaatlls/git_repository_emma), a genome-scale metabolic model of an organism or community that the file does not name. It holds 3 reactions and 2 genes.
The model file names no subsystems; reactions are grouped by the subsystem or pathway that their identifiers have in BiGG, VMH, KEGG or MetaCyc, so a group may be only a fragment of its pathway.

1. B-ketoacyl synthetase (octadecanoate), EC 2.3.1.41
   Acetyl-CoA + 23 H+ + 8 Malonyl CoA + 16 Nicotinamide adenine dinucleotide phosphate - reduced → 8 CO2 + 9 Coenzyme A + 7 H2O + 16 Nicotinamide adenine dinucleotide phosphate + Octadecanoate (n-C18:0)  (cytosol)
   Genes: OKGECE_01289 or (OKGECE_01289 and OKGECE_03705)

2. B-ketoacyl synthetase (n-C18:1)
   Acetyl-CoA + 22 H+ + 8 Malonyl CoA + 15 Nicotinamide adenine dinucleotide phosphate - reduced → 8 CO2 + 9 Coenzyme A + 7 H2O + 15 Nicotinamide adenine dinucleotide phosphate + Octadecenoate (n-C18:1)  (cytosol)
   Genes: OKGECE_01289 or (OKGECE_01289 and OKGECE_03705)

3. B-ketoacyl synthetase (n-C16:1)
   Acetyl-CoA + 19 H+ + 7 Malonyl CoA + 13 Nicotinamide adenine dinucleotide phosphate - reduced → 7 CO2 + 8 Coenzyme A + 6 H2O + Hexadecenoate (n-C16:1) + 13 Nicotinamide adenine dinucleotide phosphate  (cytosol)
   Genes: OKGECE_01289 or (OKGECE_01289 and OKGECE_03705)

Genes: OKGECE_01289, OKGECE_03705